A KEGG organism pathway
Organism: Brachyspira pilosicoli 95/1000 (Prokaryotes > Bacteria > Spirochaetota > Brachyspira)
Derived from the reference map by orthology, which does not show that the pathway is active here.

## Reactions
  di-trans,poly-cis-Undecaprenyl diphosphate => di-trans,poly-cis-Undecaprenyl phosphate. di-trans,poly-cis-Undecaprenyl diphosphate + H2O <=> di-trans,poly-cis-Undecaprenyl phosphate + Orthophosphate (R05627, EC 3.6.1.27). Catalysed by undecaprenyl-diphosphatase: uppP (BP951000_1927).
  UDP-D-glucose + 1,2-Diacyl-sn-glycerol => beta-Glc-DAG. UDP-D-glucose + 1,2-Diacyl-sn-glycerol <=> UDP + beta-Glc-DAG (R12898, EC 2.4.1.315). Catalysed by processive 1,2-diacylglycerol beta-glucosyltransferase: murG2 (BP951000_0939).
  UDP-D-glucose + beta-Glc-DAG => Glc2-DAG. UDP-D-glucose + beta-Glc-DAG <=> UDP + Glc2-DAG (R12899, EC 2.4.1.315). Catalysed by processive 1,2-diacylglycerol beta-glucosyltransferase: murG2.

## Other genes on the map
  BP951000_0401: hypothetical protein [K01005; EC 2.7.8.-]

This pathway is Teichoic acid biosynthesis - Brachyspira pilosicoli 95/1000.
KEGG pathway bpo00552
Class: Metabolism > Glycan biosynthesis and metabolism

Teichoic acids (TAs) are a class of cell surface glycopolymers found in the cell wall of Gram-positive bacteria. They are anionic polymers consisting of glycerol phosphate (GroP) or ribitol phosphate (RboP) repeat units linked by phosphodiester bonds. There are two types of teichoic acids: wall teichoic acid (WTA), which is attached to peptidoglycan by a disaccharide linkage unit, and lipoteichoic acid (LTA), which is attached to the plasma membrane by the Glc-DAG anchor. The repat units of both WTA and LTA may further be modified by glycosyl residues and/or D-alanine esters, generating structural variations.
